Fructose and mannose metabolism in Cutibacterium acnes HL096PA1
Subsystem of 1134454.3 (emmamglass/ProbioticsAndWomensHealth), a genome-scale metabolic model of Cutibacterium acnes HL096PA1. It holds 14 reactions and 30 genes.
The model file names no subsystems; reactions are grouped by the subsystem or pathway that their identifiers have in BiGG, VMH, KEGG or MetaCyc, so a group may be only a fragment of its pathway.
Gene identifiers with a prefix, such as pac:PPA1484, appear to be sequence matches in KEGG and can belong to other species.

reaction | equation | compartment | EC | gene rule | PMID
Protein-N(pai)-phosphohistidine:sugar N(pai)-phosphotransferase | Sorbitol + Protein N-pros-phosphohistidine <-> D-mannitol-1-phosphate + Protein histidine | cytosol | 2.7.1.69 | pac:PPA1484 or pac:PPA1485 or pac:PPA1486 or pav:TIA2EST22_01785 | -
Protein-N(pai)-phosphohistidine:sugar N(pai)-phosphotransferase | D-Fructose + Protein N-pros-phosphohistidine <-> D-fructose-1-phosphate + Protein histidine | cytosol | 2.7.1.69 | pac:PPA0142 or pac:PPA2232 or pac:PPA2233 | -
D-Fructose 1-phosphate D-glyceraldehyde-3-phosphate-lyase | D-fructose-1-phosphate <-> Glycerone-phosphate + D-Glyceraldehyde | cytosol | 4.1.2.13 | pak:HMPREF0675_5089 or pac:PPA2011 | -
L-Fuculose-1-Phosphate Lactaldehyde-Lyase | L-Fuculose1-phosphate <-> L-Lactaldehyde + Glycerone-phosphate | cytosol | 4.1.2.17 | tpy:CQ11_03105 | -
ATP:D-glyceraldehyde 3-phosphotransferase | D-Glyceraldehyde + ATP <-> ADP + H+ + Glyceraldehyde3-phosphate | cytosol | 2.7.1.28 | pak:HMPREF0675_3688 | -
Protein-N(pai)-phosphohistidine:sugar N(pai)-phosphotransferase | D-Mannitol + Protein N-pros-phosphohistidine <-> 1-O-phosphonato-D-mannitol + Protein histidine | cytosol | 2.7.1.69 | pav:TIA2EST22_04575 or pak:HMPREF0675_3978 or dat:HRM2_08670 | -
D-Glucitol:NAD+ 2-oxidoreductase | NAD + Sorbitol <-> NADH + H+ + D-Fructose | cytosol | 1.1.1.124, 1.1.1.138, 1.1.1.14 | pad:TIIST44_04755 or pach:PAGK_1234 or pac:PPA0621 | -
beta-D-Fructan fructohydrolase | Levan + H2O <-> D-Fructose | cytosol | 3.2.1.80 | marf:CJ739_2575 | -
D-Mannose 6-phosphate 1,6-phosphomutase | D-Mannose1-phosphate <-> D-mannose-6-phosphate | cytosol | 5.4.2.8 | pak:HMPREF0675_4776 or acij:JS278_02585 | -
D-mannose-6-phosphate aldose-ketose-isomerase | D-mannose-6-phosphate <-> 6-O-phosphonato-beta-D-fructofuranose | cytosol | 5.3.1.8 | pac:PPA0008 or pak:HMPREF0675_3489 or ace:Acel_0467 | -
Diphosphate:Beta-D-Fructose-6-Phosphate 1-Phosphotransferase | PPi + 6-O-phosphonato-beta-D-fructofuranose <-> Phosphate + H+ + 1,6-di-O-phosphonato-beta-D-fructofuranose | cytosol | 2.7.1.90 | pak:HMPREF0675_4153 or pak:HMPREF0675_3093 | -
D-Allose-6-Phosphate Aldose-Ketose-Isomerase | D-Allose 6-phosphate <-> Allulose 6-phosphate | cytosol | 5.3.1.- | pak:HMPREF0675_4661 or pac:PPA2324 | -
Mannose-1-Phosphate Guanylyltransferase | GTP + D-Mannose1-phosphate -> PPi + GDP-mannose | cytosol | 2.7.7.13 | pak:HMPREF0675_4747 | -
L-Fucose Aldose-Ketose-Isomerase | L-Fucose <-> L-Fuculose | cytosol | 5.3.1.25, 5.3.1.3 | pak:HMPREF0675_3675 or aos:AXE84_00180 | -

Genes: pac:PPA0008, pak:HMPREF0675_3489, ace:Acel_0467, pac:PPA0142, pac:PPA2232, pac:PPA2233, pak:HMPREF0675_4153, pak:HMPREF0675_3093, pac:PPA1484, pac:PPA1485, pac:PPA1486, pav:TIA2EST22_01785, pak:HMPREF0675_3688, pad:TIIST44_04755, pach:PAGK_1234, pac:PPA0621, pak:HMPREF0675_4776, acij:JS278_02585, pak:HMPREF0675_4661, pac:PPA2324, pak:HMPREF0675_4747, pav:TIA2EST22_04575, pak:HMPREF0675_3978, dat:HRM2_08670, pak:HMPREF0675_5089, pac:PPA2011, pak:HMPREF0675_3675, aos:AXE84_00180, marf:CJ739_2575, tpy:CQ11_03105